Path2Models BMID000000140966: D-Glutamine and D-glutamate metabolism
Organism: Chloroflexus aurantiacus (strain ATCC 29366 / DSM 635 / J-10-fl)
6 reactions and 18 genes.
The model assigns no subsystems; reactions are grouped by the KEGG pathway of their KEGG reaction, so a group may be only a fragment of its pathway. Arrows are two-way because the pipeline did not curate directions.

1. UDP-N-acetylmuramoyl-L-alanine:D-glutamate ligase(ADP-forming), EC 6.3.2.9
   H(+) + ADP + phosphate + UDP-N-acetylmuramoyl-L-alanyl-D-glutamate(4-) <=> UDP-N-acetylmuramoyl-L-alaninate(3-) + ATP + D-glutamate  (intracellular)
   Genes: Caur_0758 or MetaCyc_GIXU_769_MONOMER

2. glutamate racemase, EC 5.1.1.3
   L-glutamate <=> D-glutamate  (intracellular)
   Genes: Caur_0463 or MetaCyc_GIXU_468_MONOMER

3. UDP-N-acetylmuramate:L-alanine ligase (ADP-forming), EC 6.3.2.8
   H(+) + UDP-N-acetylmuramoyl-L-alaninate(3-) + ADP + phosphate <=> ATP + L-alanine zwitterion + UDP-N-acetyl-alpha-D-muramate  (intracellular)
   Genes: Caur_0753 or MetaCyc_GIXU_764_MONOMER

4. L-Glutamine amidohydrolase, EC 1.4.1.13, 1.4.7.1, 3.5.1.2, 3.5.1.38, 4.3.3.6, 6.3.5.4, 6.3.5.5
   H2O + L-glutamine zwitterion <=> NH4(+) + L-glutamate  (intracellular)
   Genes: Caur_0844 or Caur_1448 or Caur_3395 or MetaCyc_GIXU_875_MONOMER or MetaCyc_GIXU_1797_MONOMER or MetaCyc_GIXU_2267_MONOMER or MetaCyc_GIXU_2878_MONOMER or MetaCyc_GIXU_3698_MONOMER or MetaCyc_GIXU_3306_MONOMER

5. L-glutamate:NAD+ oxidoreductase (deaminating), EC 1.4.1.2, 1.4.1.3, 1.4.1.4
   H2O + NAD(+) + L-glutamate <=> H(+) + NADH(2-) + NH4(+) + 2-oxoglutarate  (intracellular)
   Genes: Caur_1698 or Caur_2070 or Caur_2355

6. L-Glutamate:NADP+ oxidoreductase (deaminating), EC 1.4.1.13, 1.4.1.2, 1.4.1.3, 1.4.1.4
   H2O + NADP(+) + L-glutamate <=> H(+) + NH4(+) + 2-oxoglutarate + NADPH  (intracellular)
   Genes: Caur_1698 or Caur_2070 or Caur_2355